Phenylalanine, tyrosine and tryptophan biosynthesis in Stenotrophomonas maltophilia (strain R551-3)
Subsystem of Path2Models BMID000000141139, a genome-scale metabolic model of Stenotrophomonas maltophilia (strain R551-3). It holds 31 reactions and 42 genes.
The model assigns no subsystems; reactions are grouped by the KEGG pathway of their KEGG reaction, so a group may be only a fragment of its pathway. Arrows are two-way because the pipeline did not curate directions.

- H2O + D-glyceraldehyde 3-phosphate + L-tryptophan zwitterion <=> L-serine + (1S,2R)-1-C-(indol-3-yl)glycerol 3-phosphate(2-) in the intracellular. L-serine hydro-lyase [adding 1-C-(indol-3-yl)glycerol 3-phosphate; L-tryptophan and glyceraldehyde-3-phosphate-forming] (EC 4.2.1.20), encoded by Smal_2841 or Smal_2843 or MetaCyc_GH1H_2913_MONOMER or MetaCyc_GH1H_2911_MONOMER.
- indole + D-glyceraldehyde 3-phosphate <=> (1S,2R)-1-C-(indol-3-yl)glycerol 3-phosphate(2-) in the intracellular. (1S,2R)-1-C-(indol-3-yl)glycerol 3-phosphate D-glyceraldehyde-3-phosphate-lyase (EC 4.1.2.8, 4.2.1.20), encoded by Smal_2841 or MetaCyc_GH1H_2913_MONOMER or MetaCyc_GH1H_2911_MONOMER.
- H(+) + 1-(2-carboxylatophenylamino)-1-deoxy-D-ribulose 5-phosphate(3-) <=> CO(2) + H2O + (1S,2R)-1-C-(indol-3-yl)glycerol 3-phosphate(2-) in the intracellular. 1-(2-Carboxyphenylamino)-1-deoxy-D-ribulose-5-phosphate carboxy-lyase(cyclizing) (EC 4.1.1.48), encoded by Smal_3718 or MetaCyc_GH1H_3796_MONOMER.
- H(+) + prephenate <=> CO(2) + H2O + keto-phenylpyruvate in the intracellular. prephenate hydro-lyase (decarboxylating; phenylpyruvate-forming) (EC 1.3.1.12, 4.2.1.51, 4.2.1.91), encoded by Smal_2539.
- H(+) + L-arogenate(1-) <=> CO(2) + H2O + L-phenylalanine in the intracellular. L-arogenate hydro-lyase (decarboxylating; L-phenylalanine-forming) (EC 4.2.1.51, 4.2.1.91), encoded by Smal_2539.
- prephenate + NAD(+) <=> NADH(2-) + CO(2) + 3-(4-hydroxyphenyl)pyruvate in the intracellular. Prephenate:NAD+ oxidoreductase(decarboxylating) (EC 1.3.1.12, 1.3.1.43, 1.3.1.52), encoded by Smal_1605 or MetaCyc_GH1H_1657_MONOMER.
- 2-oxoglutarate + L-tyrosine zwitterion <=> 3-(4-hydroxyphenyl)pyruvate + L-glutamate in the intracellular. L-tyrosine:2-oxoglutarate aminotransferase (EC 2.6.1.1, 2.6.1.5, 2.6.1.57, 2.6.1.9), encoded by Smal_1758 or Smal_2584 or Smal_0021 or MetaCyc_GH1H_21_MONOMER.
- CO(2) + 3-(4-hydroxyphenyl)pyruvate + NADPH <=> NADP(+) + prephenate in the intracellular. Prephenate:NADP+ oxidoreductase(decarboxylating) (EC 1.3.1.13, 1.3.1.43), encoded by Smal_1605 or MetaCyc_GH1H_1657_MONOMER.
- H(+) + NADPH + 3-Dehydroshikimate <=> NADP(+) + shikimate in the intracellular. Shikimate:NADP+ 3-oxidoreductase (EC 1.1.1.25, 1.1.1.282), encoded by Smal_3856 or MetaCyc_GH1H_3935_MONOMER.
- H(+) + 3-phosphoshikimate + ADP <=> ATP + shikimate in the intracellular. ATP:shikimate 3-phosphotransferase (EC 2.7.1.71), encoded by Smal_3036 or MetaCyc_GH1H_3107_MONOMER.
- 3-Dehydroshikimate + pyrroloquinoline quinol(3-) <=> pyrroloquinoline quinone + shikimate in the intracellular. Shikimate:pyrroloquinoline-quinone 3-oxidoreductase (EC 1.1.5.8, 1.1.99.25), encoded by Smal_3856.
- H(+) + NADH(2-) + 3-Dehydroshikimate <=> shikimate + NAD(+) in the intracellular. shikimate:NAD+ 3-oxidoreductase (EC 1.1.1.-, 1.1.1.25, 1.1.1.282), encoded by Smal_3856.
- H2O + NAD(+) + L-phenylalanine <=> H(+) + NADH(2-) + NH4(+) + keto-phenylpyruvate in the intracellular. L-phenylalanine:NAD+ oxidoreductase (deaminating) (EC 1.4.1.20, 1.4.1.9), encoded by Smal_0021 or Smal_1758 or Smal_2584.
- H(+) + anthranilate + H2O + pyruvate <=> NH4(+) + chorismate(2-) in the intracellular. chorismate pyruvate-lyase (amino-accepting; anthranilate-forming) (EC 4.1.3.27), encoded by Smal_0875 or Smal_3720 or Smal_3722.
- chorismate(2-) + phosphate <=> 5-O-(1-carboxylatovinyl)-3-phosphonatoshikimate in the intracellular. 5-O-(1-Carboxyvinyl)-3-phosphoshikimate phosphate-lyase (chorismate-forming) (EC 4.2.3.5), encoded by Smal_2856 or MetaCyc_GH1H_2926_MONOMER.
- 3-phosphoshikimate + phosphoenolpyruvate <=> 5-O-(1-carboxylatovinyl)-3-phosphonatoshikimate + phosphate in the intracellular. Phosphoenolpyruvate:3-phosphoshikimate 5-O-(1-carboxyvinyl)-transferase (EC 2.5.1.19), encoded by Smal_2538 or MetaCyc_GH1H_2599_MONOMER.
- H(+) + anthranilate + pyruvate + L-glutamate <=> chorismate(2-) + L-glutamine zwitterion in the intracellular. Chorismate pyruvate-lyase (amino-accepting) (EC 4.1.3.27), encoded by Smal_0875 or Smal_3720 or Smal_3722 or MetaCyc_GH1H_3800_MONOMER.
- chorismate(2-) <=> prephenate in the intracellular. Chorismate pyruvatemutase (EC 5.4.99.5), encoded by Smal_2539 or MetaCyc_GH1H_2600_MONOMER.
- oxaloacetate + L-arogenate(1-) <=> L-aspartate(1-) + prephenate in the intracellular. L-arogenate:2-oxoglutarate aminotransferase (EC 2.6.1.57, 2.6.1.78), encoded by Smal_0021.
- H2O + dioxygen + L-phenylalanine <=> NH4(+) + keto-phenylpyruvate + hydrogen peroxide in the intracellular. L-Phenylalanine:oxygen oxidoreductase (deaminating) (EC 1.4.3.2), encoded by Smal_0021 or Smal_1758 or Smal_2584.
- H(+) + H2O + dioxygen + L-tyrosine zwitterion <=> H(+) + NH4(+) + 3-(4-hydroxyphenyl)pyruvate + hydrogen peroxide in the intracellular. L-Tyrosine:oxygen oxidoreductase (deaminating) (EC 1.4.3.2), encoded by Smal_0021 or Smal_1758 or Smal_2584.
- pyruvate + L-tyrosine zwitterion <=> 3-(4-hydroxyphenyl)pyruvate + L-alanine zwitterion in the intracellular. L-tyrosine:pyruvate aminotransferase (EC 2.6.1.58), encoded by Smal_0021 or Smal_1758 or Smal_2584.
- pyruvate + L-phenylalanine <=> keto-phenylpyruvate + L-alanine zwitterion in the intracellular. L-phenylalanine:pyruvate aminotransferase (EC 2.6.1.58), encoded by Smal_0021 or Smal_1758 or Smal_2584.
- 2-oxoglutarate + L-phenylalanine <=> keto-phenylpyruvate + L-glutamate in the intracellular. L-Phenylalanine:2-oxoglutarate aminotransferase (EC 2.6.1.1, 2.6.1.24, 2.6.1.42, 2.6.1.5, 2.6.1.57, 2.6.1.58, 2.6.1.60, 2.6.1.7, 2.6.1.9), encoded by Smal_0021 or Smal_1758 or Smal_2584 or MetaCyc_GH1H_21_MONOMER.
- 5,6,7,8-tetrahydrobiopterin + dioxygen + L-phenylalanine <=> H2O + D-erythro-7,8-dihydrobiopterin + L-tyrosine zwitterion in the intracellular. L-Phenylalanine,tetrahydrobiopterin:oxygen oxidoreductase (4-hydroxylating) (EC 1.14.16.1), encoded by Smal_0032.
- H2O + L-tryptophan zwitterion <=> indole + L-serine in the intracellular. L-serine hydro-lyase (adding indole; L-tryptophan-forming) (EC 4.2.1.122, 4.2.1.20), encoded by Smal_2843 or Smal_2841 or MetaCyc_GH1H_2913_MONOMER or MetaCyc_GH1H_2911_MONOMER.
- H2O + D-erythrose 4-phosphate(2-) + phosphoenolpyruvate <=> 7-phospho-2-dehydro-3-deoxy-D-arabino-heptonate + phosphate in the intracellular. Phosphoenolpyruvate:D-erythrose-4-phosphate C-(1-carboxyvinyl)transferase (phosphate hydrolysing, 2-carboxy-2-oxoethyl-forming) (EC 2.5.1.54, 4.1.2.15), encoded by Smal_0784 or Smal_3614 or MetaCyc_GH1H_802_MONOMER or MetaCyc_GH1H_3690_MONOMER.
- (-)-3-dehydroquinate + phosphate <=> 7-phospho-2-dehydro-3-deoxy-D-arabino-heptonate in the intracellular. 2-Dehydro-3-deoxy-D-arabino-heptonate 7-phosphate phosphate-lyase (cyclyzing) (EC 4.2.3.4, 4.6.1.3), encoded by Smal_3037 or MetaCyc_GH1H_3108_MONOMER.
- anthranilate + 5-phosphoribosyl diphosphate <=> diphosphate(3-) + N-(5-phosphonato-beta-D-ribosyl)anthranilate in the intracellular. N-(5-Phospho-D-ribosyl)anthranilate:pyrophosphate phosphoribosyl-transferase (EC 2.4.2.18), encoded by Smal_3719 or MetaCyc_GH1H_3798_MONOMER or MetaCyc_GH1H_3797_MONOMER.
- N-(5-phosphonato-beta-D-ribosyl)anthranilate <=> 1-(2-carboxylatophenylamino)-1-deoxy-D-ribulose 5-phosphate(3-) in the intracellular. N-(5-Phospho-beta-D-ribosyl)anthranilate ketol-isomerase (EC 5.3.1.24), encoded by Smal_2850 or MetaCyc_GH1H_2920_MONOMER.
- H2O + 3-Dehydroshikimate <=> (-)-3-dehydroquinate in the intracellular. 3-Dehydroquinate hydro-lyase (EC 4.2.1.10), encoded by Smal_0182 or Smal_3646 or MetaCyc_GH1H_182_MONOMER or MetaCyc_GH1H_3722_MONOMER.